One subsystem of AGORA2 Stenotrophomonas maltophilia AU12 09, a genome-scale metabolic model of Stenotrophomonas maltophilia AU12 09, version 2.01: 13 reactions and 16 genes.

1. Lysine biosynthesis AAA pathway 2/AcetylCoA to Lysine
   N2-Acetyl-L-aminoadipyl-delta-phosphate + NADPH -> N2-Acetyl-L-aminoadipate semialdehyde + NADP+ + phosphate  (cytosol)
   Genes: C405_RS08220 or WP_005417977.1

2. N2-(D-1-carboxylethyl)-L-lysine:NADP+ oxidoreductase (L-lysine-forming)
   H2O + Lysopine + NADP+ <-> H+ + L-lysine + NADPH + Pyruvate  (cytosol)
   Genes: C405_RS17485 or WP_005415537.1

3. Lysine 2,3-aminomutase (EC 5.4.3.2)
   L-lysine <-> (3S)-3,6-Diaminohexanoate  (cytosol)
   Genes: C405_RS08775

4. lysine decarboxylase, EC 4.1.1.18
   H+ + L-lysine -> 1,5-Diaminopentane + CO2  (cytosol)
   Genes: WP_005419973.1 or C405_RS10245

5. Lysine racemase
   L-lysine <-> D-lysine  (cytosol)
   Genes: C405_RS07620

6. HMR 6975, EC 2.1.1.43
   S-Adenosyl-L-methionine + Peptidyl-L-lysine -> Protein N6-Methyl-L-Lysine + S-Adenosyl-L-homocysteine  (cytosol)
   Genes: C405_RS08790

7. S-Adenosyl-L-Methionine:Cytochrome-C-L-Lysine N6-Methyltransferase, EC 2.1.1.43
   Protein N6-Methyl-L-Lysine + S-Adenosyl-L-methionine -> Protein N6,N6-dimethyl-L-lysine + S-Adenosyl-L-homocysteine  (cytosol)
   Genes: C405_RS08790

8. L-2-Amino-6-oxopimelate conversion to 2,3,4,5-Tetrahydrodipicolinate (spontaneous)
   L-2-Amino-6-oxopimelate -> H2O + H+ + 2,3,4,5-Tetrahydrodipicolinate  (cytosol)

9. tetrahydrodipicolinate succinylase, EC 2.3.1.117
   H2O + Succinyl-CoA + 2,3,4,5-Tetrahydrodipicolinate -> CoA + N-Succinyl-2-L-amino-6-oxoheptanedioate  (cytosol)
   Genes: (C405_RS0120585 or WP_032954053.1) or (C405_RS0120585 or WP_032954053.1)

10. succinyldiaminopimelate transaminase, EC 2.6.1.17
   2-Oxoglutarate + N-Succinyl-LL-2,6-diaminoheptanedioate <-> L-glutamate + N-Succinyl-2-L-amino-6-oxoheptanedioate  (cytosol)
   Genes: C405_RS05805

11. succinyl-diaminopimelate desuccinylase, EC 3.5.1.18
   H2O + N-Succinyl-LL-2,6-diaminoheptanedioate -> LL-2,6-Diaminoheptanedioate + Succinate  (cytosol)
   Genes: C405_RS15755

12. diaminopimelate epimerase, EC 5.1.1.7
   LL-2,6-Diaminoheptanedioate <-> meso-2,6-Diaminoheptanedioate  (cytosol)
   Genes: C405_RS04875 or WP_032954541.1

13. diaminopimelate decarboxylase, EC 4.1.1.20
   meso-2,6-Diaminoheptanedioate + H+ -> CO2 + L-lysine  (cytosol)
   Genes: C405_RS17085

Subsystem: Lysine metabolism